De Novo Triacylglycerol Biosynthesis TG(20:2(11Z,14Z)/20:5(5Z,8Z,11Z,14Z,17Z)/24:0) (SMP0067797, PW068807)

Organism: Mus musculus
Category: Metabolic

Description:
A triglyceride (TG, triacylglycerol, TAG, or triacylglyceride) is an ester derived from glycerol and three fatty acids. Triglycerides are the main constituents of body fat in humans and other animals, as well as vegetable fat. They are also present in the blood to enable the bidirectional transference of adipose fat and blood glucose from the liver, and are a major component of human skin oils (Wikipedia). De novo biosynthesis of triglycerides is also known as the phosphatidic acid pathway, and it is mainly associated with the liver and adipose tissue. All membrane-localized enzymes are coloured dark green in the image. First, dihydroxyacetone phosphate (or glycerone phosphate) from glycolysis is used by the cytosolic enzyme glycerol-3-phosphate dehydrogenase [NAD(+)] to synthesize sn-glycerol 3-phosphate. Second, the mitochondrial outer membrane enzyme glycerol-3-phosphate acyltransferase esterifies an acyl-group to the sn-1 position of sn-glycerol 3-phosphate to form 1-acyl-sn-glycerol 3-phosphate (lysophosphatidic acid or LPA). The next three steps are localized to the endoplasmic reticulum membrane. The enzyme 1-acyl-sn-glycerol-3-phosphate acyltransferase converts LPA into phosphatidic acid (1,2-diacyl-sn-glycerol 3-phosphate) by esterifying an acyl-group to the sn-2 position of the glycerol backbone. Next, magnesium-dependent phosphatidate phosphatase catalyzes the conversion of phosphatidic acid into diacylglycerol. Last, the enzyme diacylglycerol O-acyltransferase synthesizes triacylglycerol from diacylglycerol and a fatty acyl-CoA.

Steps:
1. NADH + Dihydroxyacetone phosphate + Hydrogen Ion => NAD + Glycerol 3-phosphate; enzyme: Glycerol-3-phosphate dehydrogenase [NAD(+)], cytoplasmic (Gpd1)
2. Eicosadienoyl-CoA + Glycerol 3-phosphate => Coenzyme A + LPA(20:2(11Z,14Z)/0:0); enzyme: Glycerol-3-phosphate acyltransferase 1, mitochondrial (Gpam)
3. Transport: LPA(20:2(11Z,14Z)/0:0) [Mitochondrial Outer Membrane] => LPA(20:2(11Z,14Z)/0:0) [Endoplasmic Reticulum Membrane]
4. Eicosapentaenoyl-CoA + LPA(20:2(11Z,14Z)/0:0) => Coenzyme A + PA(20:2(11Z,14Z)/20:5(5Z,8Z,11Z,14Z,17Z)); enzyme: 1-acyl-sn-glycerol-3-phosphate acyltransferase beta (Agpat2)
5. Water + PA(20:2(11Z,14Z)/20:5(5Z,8Z,11Z,14Z,17Z)) => DG(20:2(11Z,14Z)/20:5(5Z,8Z,11Z,14Z,17Z)/0:0) + Phosphate; enzyme: Phosphatidate phosphatase LPIN1 (Lpin1)
6. Tetracosanoyl-CoA + DG(20:2(11Z,14Z)/20:5(5Z,8Z,11Z,14Z,17Z)/0:0) => Coenzyme A + TG(20:2(11Z,14Z)/20:5(5Z,8Z,11Z,14Z,17Z)/24:0); enzyme: Diacylglycerol O-acyltransferase 1 (Dgat1)

Linked pathways:
Glycolysis via Dihydroxyacetone phosphate

Proteins:
Diacylglycerol O-acyltransferase 1 (Dgat1, Q9Z2A7); Glycerol-3-phosphate acyltransferase 1, mitochondrial (Gpam, Q61586); Phosphatidate phosphatase LPIN1 (Lpin1, Q91ZP3); 1-acyl-sn-glycerol-3-phosphate acyltransferase beta (Agpat2, Q8K3K7); Glycerol-3-phosphate dehydrogenase [NAD(+)], cytoplasmic (Gpd1, P13707)

Metabolites:
Coenzyme A; DG(20:2(11Z,14Z)/20:5(5Z,8Z,11Z,14Z,17Z)/0:0); Dihydroxyacetone phosphate; Eicosadienoyl-CoA; Eicosapentaenoyl-CoA; Glycerol 3-phosphate; Hydrogen Ion; LPA(20:2(11Z,14Z)/0:0); NAD; NADH; PA(20:2(11Z,14Z)/20:5(5Z,8Z,11Z,14Z,17Z)); Phosphate; TG(20:2(11Z,14Z)/20:5(5Z,8Z,11Z,14Z,17Z)/24:0); Tetracosanoyl-CoA; Water